One subsystem of RBA model of The Consensus Genome-Scale Metabolic Model of Yeast (SchubertP/DeleteriousGenes), a genome-scale metabolic model of Saccharomyces cerevisiae S288C: 320 reactions and 33 genes (part 2 of 4).

85. phosphatidylinositol 4-kinase (1-16:1, 2-18:1), Golgi membrane, EC 2.7.1.67
   H+ [Golgi membrane] + ATP [Golgi membrane] + 1-phosphatidyl-1D-myo-inositol (1-16:1, 2-18:1) [Golgi membrane] => ADP [Golgi membrane] + 1-phosphatidyl-1D-myo-inositol 4-phosphate (1-16:1, 2-18:1) [Golgi membrane] + fwd efficiency r_2841_enzyme [cytoplasm]
   Genes: FRQ1 and PIK1
   Evidence: PMID 22345606

86. PI 4-P phosphatase (1-16:1, 2-18:1), Golgi membrane, EC 3.1.3.-
   H2O [Golgi membrane] + 1-phosphatidyl-1D-myo-inositol 4-phosphate (1-16:1, 2-18:1) [Golgi membrane] => phosphate [Golgi membrane] + 2 H+ [Golgi membrane] + 1-phosphatidyl-1D-myo-inositol (1-16:1, 2-18:1) [Golgi membrane] + fwd efficiency r_3173_enzyme [cytoplasm]
   Genes: SAC1
   Evidence: PMID 22345606

87. PI 3-P phosphatase (1-18:0, 2-18:1), Golgi membrane, EC 3.1.3.-
   H2O [Golgi membrane] + 1-phosphatidyl-1D-myo-inositol 3-phosphate (1-18:0, 2-18:1) [Golgi membrane] => phosphate [Golgi membrane] + 2 H+ [Golgi membrane] + 1-phosphatidyl-1D-myo-inositol (1-18:0, 2-18:1) [Golgi membrane] + fwd efficiency r_3142_enzyme [cytoplasm]
   Genes: SAC1
   Evidence: PMID 22345606

88. phosphatidylinositol 4-kinase (1-18:0, 2-18:1), Golgi membrane, EC 2.7.1.67
   H+ [Golgi membrane] + ATP [Golgi membrane] + 1-phosphatidyl-1D-myo-inositol (1-18:0, 2-18:1) [Golgi membrane] => ADP [Golgi membrane] + 1-phosphatidyl-1D-myo-inositol 4-phosphate (1-18:0, 2-18:1) [Golgi membrane] + fwd efficiency r_2842_enzyme [cytoplasm]
   Genes: FRQ1 and PIK1
   Evidence: PMID 22345606

89. PI 4-P phosphatase (1-18:0, 2-18:1), Golgi membrane, EC 3.1.3.-
   H2O [Golgi membrane] + 1-phosphatidyl-1D-myo-inositol 4-phosphate (1-18:0, 2-18:1) [Golgi membrane] => phosphate [Golgi membrane] + 2 H+ [Golgi membrane] + 1-phosphatidyl-1D-myo-inositol (1-18:0, 2-18:1) [Golgi membrane] + fwd efficiency r_3174_enzyme [cytoplasm]
   Genes: SAC1
   Evidence: PMID 22345606

90. PI 3-P phosphatase (1-18:1, 2-18:1), Golgi membrane, EC 3.1.3.-
   H2O [Golgi membrane] + 1-phosphatidyl-1D-myo-inositol 3-phosphate (1-18:1, 2-18:1) [Golgi membrane] => phosphate [Golgi membrane] + 2 H+ [Golgi membrane] + 1-phosphatidyl-1D-myo-inositol (1-18:1, 2-18:1) [Golgi membrane] + fwd efficiency r_3143_enzyme [cytoplasm]
   Genes: SAC1
   Evidence: PMID 22345606

91. phosphatidylinositol 4-kinase (1-18:1, 2-18:1), Golgi membrane, EC 2.7.1.67
   H+ [Golgi membrane] + ATP [Golgi membrane] + 1-phosphatidyl-1D-myo-inositol (1-18:1, 2-18:1) [Golgi membrane] => ADP [Golgi membrane] + 1-phosphatidyl-1D-myo-inositol 4-phosphate (1-18:1, 2-18:1) [Golgi membrane] + fwd efficiency r_2843_enzyme [cytoplasm]
   Genes: FRQ1 and PIK1
   Evidence: PMID 22345606

92. PI 4-P phosphatase (1-18:1, 2-18:1), Golgi membrane, EC 3.1.3.-
   H2O [Golgi membrane] + 1-phosphatidyl-1D-myo-inositol 4-phosphate (1-18:1, 2-18:1) [Golgi membrane] => phosphate [Golgi membrane] + 2 H+ [Golgi membrane] + 1-phosphatidyl-1D-myo-inositol (1-18:1, 2-18:1) [Golgi membrane] + fwd efficiency r_3175_enzyme [cytoplasm]
   Genes: SAC1
   Evidence: PMID 22345606

93. PI 4,5-P2 phosphatase (1-16:0, 2-16:1), ER membrane, EC 3.1.3.36
   H2O [endoplasmic reticulum membrane] + 1-phosphatidyl-1D-myo-inositol 4,5-bisphosphate (1-16:0, 2-16:1) [endoplasmic reticulum membrane] => 2 H+ [endoplasmic reticulum membrane] + phosphate [endoplasmic reticulum membrane] + 1-phosphatidyl-1D-myo-inositol 4-phosphate (1-16:0, 2-16:1) [endoplasmic reticulum membrane] + fwd efficiency r_3208_enzyme [cytoplasm]
   Genes: INP54
   Evidence: PMID 22345606

94. PI 4-P phosphatase (1-16:0, 2-16:1), ER membrane, EC 3.1.3.-
   H2O [endoplasmic reticulum membrane] + 1-phosphatidyl-1D-myo-inositol 4-phosphate (1-16:0, 2-16:1) [endoplasmic reticulum membrane] => 2 H+ [endoplasmic reticulum membrane] + phosphate [endoplasmic reticulum membrane] + 1-phosphatidyl-1D-myo-inositol (1-16:0, 2-16:1) [endoplasmic reticulum membrane] + fwd efficiency r_3160_enzyme [cytoplasm]
   Genes: SAC1
   Evidence: PMID 22345606

95. PI 4,5-P2 phosphatase (1-16:1, 2-16:1), ER membrane, EC 3.1.3.36
   H2O [endoplasmic reticulum membrane] + 1-phosphatidyl-1D-myo-inositol 4,5-bisphosphate (1-16:1, 2-16:1) [endoplasmic reticulum membrane] => 2 H+ [endoplasmic reticulum membrane] + phosphate [endoplasmic reticulum membrane] + 1-phosphatidyl-1D-myo-inositol 4-phosphate (1-16:1, 2-16:1) [endoplasmic reticulum membrane] + fwd efficiency r_3209_enzyme [cytoplasm]
   Genes: INP54
   Evidence: PMID 22345606

96. PI 4-P phosphatase (1-16:1, 2-16:1), ER membrane, EC 3.1.3.-
   H2O [endoplasmic reticulum membrane] + 1-phosphatidyl-1D-myo-inositol 4-phosphate (1-16:1, 2-16:1) [endoplasmic reticulum membrane] => 2 H+ [endoplasmic reticulum membrane] + phosphate [endoplasmic reticulum membrane] + 1-phosphatidyl-1D-myo-inositol (1-16:1, 2-16:1) [endoplasmic reticulum membrane] + fwd efficiency r_3161_enzyme [cytoplasm]
   Genes: SAC1
   Evidence: PMID 22345606

97. PI 4,5-P2 phosphatase (1-18:0, 2-16:1), ER membrane, EC 3.1.3.36
   H2O [endoplasmic reticulum membrane] + 1-phosphatidyl-1D-myo-inositol 4,5-bisphosphate (1-18:0, 2-16:1) [endoplasmic reticulum membrane] => 2 H+ [endoplasmic reticulum membrane] + phosphate [endoplasmic reticulum membrane] + 1-phosphatidyl-1D-myo-inositol 4-phosphate (1-18:0, 2-16:1) [endoplasmic reticulum membrane] + fwd efficiency r_3210_enzyme [cytoplasm]
   Genes: INP54
   Evidence: PMID 22345606

98. PI 4-P phosphatase (1-18:0, 2-16:1), ER membrane, EC 3.1.3.-
   H2O [endoplasmic reticulum membrane] + 1-phosphatidyl-1D-myo-inositol 4-phosphate (1-18:0, 2-16:1) [endoplasmic reticulum membrane] => 2 H+ [endoplasmic reticulum membrane] + phosphate [endoplasmic reticulum membrane] + 1-phosphatidyl-1D-myo-inositol (1-18:0, 2-16:1) [endoplasmic reticulum membrane] + fwd efficiency r_3162_enzyme [cytoplasm]
   Genes: SAC1
   Evidence: PMID 22345606

99. PI 4,5-P2 phosphatase (1-18:1, 2-16:1), ER membrane, EC 3.1.3.36
   H2O [endoplasmic reticulum membrane] + 1-phosphatidyl-1D-myo-inositol 4,5-bisphosphate (1-18:1, 2-16:1) [endoplasmic reticulum membrane] => 2 H+ [endoplasmic reticulum membrane] + phosphate [endoplasmic reticulum membrane] + 1-phosphatidyl-1D-myo-inositol 4-phosphate (1-18:1, 2-16:1) [endoplasmic reticulum membrane] + fwd efficiency r_3211_enzyme [cytoplasm]
   Genes: INP54
   Evidence: PMID 22345606

100. PI 4-P phosphatase (1-18:1, 2-16:1), ER membrane, EC 3.1.3.-
   H2O [endoplasmic reticulum membrane] + 1-phosphatidyl-1D-myo-inositol 4-phosphate (1-18:1, 2-16:1) [endoplasmic reticulum membrane] => 2 H+ [endoplasmic reticulum membrane] + phosphate [endoplasmic reticulum membrane] + 1-phosphatidyl-1D-myo-inositol (1-18:1, 2-16:1) [endoplasmic reticulum membrane] + fwd efficiency r_3163_enzyme [cytoplasm]
   Genes: SAC1
   Evidence: PMID 22345606

101. PI 4,5-P2 phosphatase (1-16:0, 2-18:1), ER membrane, EC 3.1.3.36
   H2O [endoplasmic reticulum membrane] + 1-phosphatidyl-1D-myo-inositol 4,5-bisphosphate (1-16:0, 2-18:1) [endoplasmic reticulum membrane] => 2 H+ [endoplasmic reticulum membrane] + phosphate [endoplasmic reticulum membrane] + 1-phosphatidyl-1D-myo-inositol 4-phosphate (1-16:0, 2-18:1) [endoplasmic reticulum membrane] + fwd efficiency r_3212_enzyme [cytoplasm]
   Genes: INP54
   Evidence: PMID 22345606

102. PI 4-P phosphatase (1-16:0, 2-18:1), ER membrane, EC 3.1.3.-
   H2O [endoplasmic reticulum membrane] + 1-phosphatidyl-1D-myo-inositol 4-phosphate (1-16:0, 2-18:1) [endoplasmic reticulum membrane] => 2 H+ [endoplasmic reticulum membrane] + phosphate [endoplasmic reticulum membrane] + 1-phosphatidyl-1D-myo-inositol (1-16:0, 2-18:1) [endoplasmic reticulum membrane] + fwd efficiency r_3164_enzyme [cytoplasm]
   Genes: SAC1
   Evidence: PMID 22345606

103. PI 4,5-P2 phosphatase (1-16:1, 2-18:1), ER membrane, EC 3.1.3.36
   H2O [endoplasmic reticulum membrane] + 1-phosphatidyl-1D-myo-inositol 4,5-bisphosphate (1-16:1, 2-18:1) [endoplasmic reticulum membrane] => 2 H+ [endoplasmic reticulum membrane] + phosphate [endoplasmic reticulum membrane] + 1-phosphatidyl-1D-myo-inositol 4-phosphate (1-16:1, 2-18:1) [endoplasmic reticulum membrane] + fwd efficiency r_3213_enzyme [cytoplasm]
   Genes: INP54
   Evidence: PMID 22345606

104. PI 4-P phosphatase (1-16:1, 2-18:1), ER membrane, EC 3.1.3.-
   H2O [endoplasmic reticulum membrane] + 1-phosphatidyl-1D-myo-inositol 4-phosphate (1-16:1, 2-18:1) [endoplasmic reticulum membrane] => 2 H+ [endoplasmic reticulum membrane] + phosphate [endoplasmic reticulum membrane] + 1-phosphatidyl-1D-myo-inositol (1-16:1, 2-18:1) [endoplasmic reticulum membrane] + fwd efficiency r_3165_enzyme [cytoplasm]
   Genes: SAC1
   Evidence: PMID 22345606

105. PI 4,5-P2 phosphatase (1-18:0, 2-18:1), ER membrane, EC 3.1.3.36
   H2O [endoplasmic reticulum membrane] + 1-phosphatidyl-1D-myo-inositol 4,5-bisphosphate (1-18:0, 2-18:1) [endoplasmic reticulum membrane] => 2 H+ [endoplasmic reticulum membrane] + phosphate [endoplasmic reticulum membrane] + 1-phosphatidyl-1D-myo-inositol 4-phosphate (1-18:0, 2-18:1) [endoplasmic reticulum membrane] + fwd efficiency r_3214_enzyme [cytoplasm]
   Genes: INP54
   Evidence: PMID 22345606

106. PI 4-P phosphatase (1-18:0, 2-18:1), ER membrane, EC 3.1.3.-
   H2O [endoplasmic reticulum membrane] + 1-phosphatidyl-1D-myo-inositol 4-phosphate (1-18:0, 2-18:1) [endoplasmic reticulum membrane] => 2 H+ [endoplasmic reticulum membrane] + phosphate [endoplasmic reticulum membrane] + 1-phosphatidyl-1D-myo-inositol (1-18:0, 2-18:1) [endoplasmic reticulum membrane] + fwd efficiency r_3166_enzyme [cytoplasm]
   Genes: SAC1
   Evidence: PMID 22345606

107. PI 4,5-P2 phosphatase (1-18:1, 2-18:1), ER membrane, EC 3.1.3.36
   H2O [endoplasmic reticulum membrane] + 1-phosphatidyl-1D-myo-inositol 4,5-bisphosphate (1-18:1, 2-18:1) [endoplasmic reticulum membrane] => 2 H+ [endoplasmic reticulum membrane] + phosphate [endoplasmic reticulum membrane] + 1-phosphatidyl-1D-myo-inositol 4-phosphate (1-18:1, 2-18:1) [endoplasmic reticulum membrane] + fwd efficiency r_3215_enzyme [cytoplasm]
   Genes: INP54
   Evidence: PMID 22345606

108. PI 4-P phosphatase (1-18:1, 2-18:1), ER membrane, EC 3.1.3.-
   H2O [endoplasmic reticulum membrane] + 1-phosphatidyl-1D-myo-inositol 4-phosphate (1-18:1, 2-18:1) [endoplasmic reticulum membrane] => 2 H+ [endoplasmic reticulum membrane] + phosphate [endoplasmic reticulum membrane] + 1-phosphatidyl-1D-myo-inositol (1-18:1, 2-18:1) [endoplasmic reticulum membrane] + fwd efficiency r_3167_enzyme [cytoplasm]
   Genes: SAC1
   Evidence: PMID 22345606

109. 4PP-IP5 depyrophosphorylation to IP6 (iso1), EC 2.7.4.21, 2.7.4.24, 3.6.1.52, 3.6.1.60
   4-diphospho-1D-myo-inositol pentakisphosphate + H2O => H+ + myo-inositol hexakisphosphate + phosphate + fwd efficiency r_0073_iso1_enzyme  (cytoplasm)
   Genes: VIP1
   Evidence: PMID 17412958
   KEGG R05779; MetaNetX MNXR103044

110. 4PP-IP5 depyrophosphorylation to IP6 (iso2), EC 2.7.4.21, 2.7.4.24, 3.6.1.52, 3.6.1.60
   4-diphospho-1D-myo-inositol pentakisphosphate + H2O => H+ + myo-inositol hexakisphosphate + phosphate + fwd efficiency r_0073_iso2_enzyme  (cytoplasm)
   Genes: DDP1
   Evidence: PMID 17412958
   KEGG R05779; MetaNetX MNXR103044

111. 6PP-IP5 depyrophosphorylation to IP6 (iso1), EC 2.7.4.21, 2.7.4.24, 3.6.1.52, 3.6.1.60
   6-diphospho-1D-myo-inositol pentakisphosphate + H2O => H+ + myo-inositol hexakisphosphate + phosphate + fwd efficiency r_0092_iso1_enzyme  (cytoplasm)
   Genes: VIP1
   Evidence: PMID 17412958
   KEGG R05779; MetaNetX MNXR103044

112. 6PP-IP5 depyrophosphorylation to IP6 (iso2), EC 2.7.4.21, 2.7.4.24, 3.6.1.52, 3.6.1.60
   6-diphospho-1D-myo-inositol pentakisphosphate + H2O => H+ + myo-inositol hexakisphosphate + phosphate + fwd efficiency r_0092_iso2_enzyme  (cytoplasm)
   Genes: DDP1
   Evidence: PMID 17412958
   KEGG R05779; MetaNetX MNXR103044

113. phosphatidylinositol 3-kinase (1-16:0, 2-16:1), vacuolar membrane (iso1), EC 2.7.1.137, 2.7.11.1
   H+ [vacuolar membrane] + 1-phosphatidyl-1D-myo-inositol (1-16:0, 2-16:1) [vacuolar membrane] + ATP [vacuolar membrane] => ADP [vacuolar membrane] + 1-phosphatidyl-1D-myo-inositol 3-phosphate (1-16:0, 2-16:1) [vacuolar membrane] + fwd efficiency r_2852_iso1_enzyme [cytoplasm]
   Genes: VPS15 and ATG14 and ATG38 and VPS34 and VPS30
   Evidence: PMID 22345606

114. PI 3-P 5-kinase (1-16:0, 2-16:1), vacuolar membrane, EC 2.7.1.150
   H+ [vacuolar membrane] + ATP [vacuolar membrane] + 1-phosphatidyl-1D-myo-inositol 3-phosphate (1-16:0, 2-16:1) [vacuolar membrane] => ADP [vacuolar membrane] + 1-phosphatidyl-1D-myo-inositol 3,5-bisphosphate (1-16:0, 2-16:1) [vacuolar membrane] + fwd efficiency r_2876_enzyme [cytoplasm]
   Genes: FAB1
   Evidence: PMID 22345606

115. PI 3,5-P2 phosphatase (1-16:0, 2-16:1), vacuolar membrane, EC 3.1.3.-
   H2O [vacuolar membrane] + 1-phosphatidyl-1D-myo-inositol 3,5-bisphosphate (1-16:0, 2-16:1) [vacuolar membrane] => phosphate [vacuolar membrane] + 2 H+ [vacuolar membrane] + 1-phosphatidyl-1D-myo-inositol 3-phosphate (1-16:0, 2-16:1) [vacuolar membrane] + fwd efficiency r_3216_enzyme [cytoplasm]
   Genes: FAB1 and ATG18 and VAC14 and VAC7 and FIG4
   Evidence: PMID 22345606

116. phosphatidylinositol 3-kinase (1-16:0, 2-16:1), vacuolar membrane (iso2), EC 2.7.1.137, 2.7.11.1
   H+ [vacuolar membrane] + 1-phosphatidyl-1D-myo-inositol (1-16:0, 2-16:1) [vacuolar membrane] + ATP [vacuolar membrane] => ADP [vacuolar membrane] + 1-phosphatidyl-1D-myo-inositol 3-phosphate (1-16:0, 2-16:1) [vacuolar membrane] + fwd efficiency r_2852_iso2_enzyme [cytoplasm]
   Genes: VPS15 and VPS34
   Evidence: PMID 22345606

117. phosphatidylinositol 3-kinase (1-16:0, 2-16:1), vacuolar membrane (iso3), EC 2.7.1.137, 2.7.11.1
   H+ [vacuolar membrane] + 1-phosphatidyl-1D-myo-inositol (1-16:0, 2-16:1) [vacuolar membrane] + ATP [vacuolar membrane] => ADP [vacuolar membrane] + 1-phosphatidyl-1D-myo-inositol 3-phosphate (1-16:0, 2-16:1) [vacuolar membrane] + fwd efficiency r_2852_iso3_enzyme [cytoplasm]
   Genes: VPS15 and VPS34 and VPS38 and VPS30
   Evidence: PMID 22345606

118. phosphatidylinositol 3-kinase (1-16:1, 2-16:1), vacuolar membrane (iso1), EC 2.7.1.137, 2.7.11.1
   H+ [vacuolar membrane] + ATP [vacuolar membrane] + 1-phosphatidyl-1D-myo-inositol (1-16:1, 2-16:1) [vacuolar membrane] => ADP [vacuolar membrane] + 1-phosphatidyl-1D-myo-inositol 3-phosphate (1-16:1, 2-16:1) [vacuolar membrane] + fwd efficiency r_2853_iso1_enzyme [cytoplasm]
   Genes: VPS15 and ATG14 and ATG38 and VPS34 and VPS30
   Evidence: PMID 22345606

119. PI 3-P 5-kinase (1-16:1, 2-16:1), vacuolar membrane, EC 2.7.1.150
   H+ [vacuolar membrane] + ATP [vacuolar membrane] + 1-phosphatidyl-1D-myo-inositol 3-phosphate (1-16:1, 2-16:1) [vacuolar membrane] => ADP [vacuolar membrane] + 1-phosphatidyl-1D-myo-inositol 3,5-bisphosphate (1-16:1, 2-16:1) [vacuolar membrane] + fwd efficiency r_2877_enzyme [cytoplasm]
   Genes: FAB1
   Evidence: PMID 22345606

120. PI 3,5-P2 phosphatase (1-16:1, 2-16:1), vacuolar membrane, EC 3.1.3.-
   H2O [vacuolar membrane] + 1-phosphatidyl-1D-myo-inositol 3,5-bisphosphate (1-16:1, 2-16:1) [vacuolar membrane] => phosphate [vacuolar membrane] + 2 H+ [vacuolar membrane] + 1-phosphatidyl-1D-myo-inositol 3-phosphate (1-16:1, 2-16:1) [vacuolar membrane] + fwd efficiency r_3217_enzyme [cytoplasm]
   Genes: FAB1 and ATG18 and VAC14 and VAC7 and FIG4
   Evidence: PMID 22345606

121. phosphatidylinositol 3-kinase (1-16:1, 2-16:1), vacuolar membrane (iso2), EC 2.7.1.137, 2.7.11.1
   H+ [vacuolar membrane] + ATP [vacuolar membrane] + 1-phosphatidyl-1D-myo-inositol (1-16:1, 2-16:1) [vacuolar membrane] => ADP [vacuolar membrane] + 1-phosphatidyl-1D-myo-inositol 3-phosphate (1-16:1, 2-16:1) [vacuolar membrane] + fwd efficiency r_2853_iso2_enzyme [cytoplasm]
   Genes: VPS15 and VPS34
   Evidence: PMID 22345606

122. phosphatidylinositol 3-kinase (1-16:1, 2-16:1), vacuolar membrane (iso3), EC 2.7.1.137, 2.7.11.1
   H+ [vacuolar membrane] + ATP [vacuolar membrane] + 1-phosphatidyl-1D-myo-inositol (1-16:1, 2-16:1) [vacuolar membrane] => ADP [vacuolar membrane] + 1-phosphatidyl-1D-myo-inositol 3-phosphate (1-16:1, 2-16:1) [vacuolar membrane] + fwd efficiency r_2853_iso3_enzyme [cytoplasm]
   Genes: VPS15 and VPS34 and VPS38 and VPS30
   Evidence: PMID 22345606

123. phosphatidylinositol 3-kinase (1-18:0, 2-16:1), vacuolar membrane (iso1), EC 2.7.1.137, 2.7.11.1
   H+ [vacuolar membrane] + ATP [vacuolar membrane] + 1-phosphatidyl-1D-myo-inositol (1-18:0, 2-16:1) [vacuolar membrane] => ADP [vacuolar membrane] + 1-phosphatidyl-1D-myo-inositol 3-phosphate (1-18:0, 2-16:1) [vacuolar membrane] + fwd efficiency r_2854_iso1_enzyme [cytoplasm]
   Genes: VPS15 and ATG14 and ATG38 and VPS34 and VPS30
   Evidence: PMID 22345606

124. PI 3-P 5-kinase (1-18:0, 2-16:1), vacuolar membrane, EC 2.7.1.150
   H+ [vacuolar membrane] + ATP [vacuolar membrane] + 1-phosphatidyl-1D-myo-inositol 3-phosphate (1-18:0, 2-16:1) [vacuolar membrane] => ADP [vacuolar membrane] + 1-phosphatidyl-1D-myo-inositol 3,5-bisphosphate (1-18:0, 2-16:1) [vacuolar membrane] + fwd efficiency r_2878_enzyme [cytoplasm]
   Genes: FAB1
   Evidence: PMID 22345606

125. PI 3,5-P2 phosphatase (1-18:0, 2-16:1), vacuolar membrane, EC 3.1.3.-
   H2O [vacuolar membrane] + 1-phosphatidyl-1D-myo-inositol 3,5-bisphosphate (1-18:0, 2-16:1) [vacuolar membrane] => phosphate [vacuolar membrane] + 2 H+ [vacuolar membrane] + 1-phosphatidyl-1D-myo-inositol 3-phosphate (1-18:0, 2-16:1) [vacuolar membrane] + fwd efficiency r_3218_enzyme [cytoplasm]
   Genes: FAB1 and ATG18 and VAC14 and VAC7 and FIG4
   Evidence: PMID 22345606

126. phosphatidylinositol 3-kinase (1-18:0, 2-16:1), vacuolar membrane (iso2), EC 2.7.1.137, 2.7.11.1
   H+ [vacuolar membrane] + ATP [vacuolar membrane] + 1-phosphatidyl-1D-myo-inositol (1-18:0, 2-16:1) [vacuolar membrane] => ADP [vacuolar membrane] + 1-phosphatidyl-1D-myo-inositol 3-phosphate (1-18:0, 2-16:1) [vacuolar membrane] + fwd efficiency r_2854_iso2_enzyme [cytoplasm]
   Genes: VPS15 and VPS34
   Evidence: PMID 22345606

127. phosphatidylinositol 3-kinase (1-18:0, 2-16:1), vacuolar membrane (iso3), EC 2.7.1.137, 2.7.11.1
   H+ [vacuolar membrane] + ATP [vacuolar membrane] + 1-phosphatidyl-1D-myo-inositol (1-18:0, 2-16:1) [vacuolar membrane] => ADP [vacuolar membrane] + 1-phosphatidyl-1D-myo-inositol 3-phosphate (1-18:0, 2-16:1) [vacuolar membrane] + fwd efficiency r_2854_iso3_enzyme [cytoplasm]
   Genes: VPS15 and VPS34 and VPS38 and VPS30
   Evidence: PMID 22345606

128. phosphatidylinositol 3-kinase (1-18:1, 2-16:1), vacuolar membrane (iso1), EC 2.7.1.137, 2.7.11.1
   H+ [vacuolar membrane] + ATP [vacuolar membrane] + 1-phosphatidyl-1D-myo-inositol (1-18:1, 2-16:1) [vacuolar membrane] => ADP [vacuolar membrane] + 1-phosphatidyl-1D-myo-inositol 3-phosphate (1-18:1, 2-16:1) [vacuolar membrane] + fwd efficiency r_2855_iso1_enzyme [cytoplasm]
   Genes: VPS15 and ATG14 and ATG38 and VPS34 and VPS30
   Evidence: PMID 22345606

129. PI 3-P 5-kinase (1-18:1, 2-16:1), vacuolar membrane, EC 2.7.1.150
   H+ [vacuolar membrane] + ATP [vacuolar membrane] + 1-phosphatidyl-1D-myo-inositol 3-phosphate (1-18:1, 2-16:1) [vacuolar membrane] => ADP [vacuolar membrane] + 1-phosphatidyl-1D-myo-inositol 3,5-bisphosphate (1-18:1, 2-16:1) [vacuolar membrane] + fwd efficiency r_2879_enzyme [cytoplasm]
   Genes: FAB1
   Evidence: PMID 22345606

130. PI 3,5-P2 phosphatase (1-18:1, 2-16:1), vacuolar membrane, EC 3.1.3.-
   H2O [vacuolar membrane] + 1-phosphatidyl-1D-myo-inositol 3,5-bisphosphate (1-18:1, 2-16:1) [vacuolar membrane] => phosphate [vacuolar membrane] + 2 H+ [vacuolar membrane] + 1-phosphatidyl-1D-myo-inositol 3-phosphate (1-18:1, 2-16:1) [vacuolar membrane] + fwd efficiency r_3219_enzyme [cytoplasm]
   Genes: FAB1 and ATG18 and VAC14 and VAC7 and FIG4
   Evidence: PMID 22345606

131. phosphatidylinositol 3-kinase (1-18:1, 2-16:1), vacuolar membrane (iso2), EC 2.7.1.137, 2.7.11.1
   H+ [vacuolar membrane] + ATP [vacuolar membrane] + 1-phosphatidyl-1D-myo-inositol (1-18:1, 2-16:1) [vacuolar membrane] => ADP [vacuolar membrane] + 1-phosphatidyl-1D-myo-inositol 3-phosphate (1-18:1, 2-16:1) [vacuolar membrane] + fwd efficiency r_2855_iso2_enzyme [cytoplasm]
   Genes: VPS15 and VPS34
   Evidence: PMID 22345606

132. phosphatidylinositol 3-kinase (1-18:1, 2-16:1), vacuolar membrane (iso3), EC 2.7.1.137, 2.7.11.1
   H+ [vacuolar membrane] + ATP [vacuolar membrane] + 1-phosphatidyl-1D-myo-inositol (1-18:1, 2-16:1) [vacuolar membrane] => ADP [vacuolar membrane] + 1-phosphatidyl-1D-myo-inositol 3-phosphate (1-18:1, 2-16:1) [vacuolar membrane] + fwd efficiency r_2855_iso3_enzyme [cytoplasm]
   Genes: VPS15 and VPS34 and VPS38 and VPS30
   Evidence: PMID 22345606

133. phosphatidylinositol 3-kinase (1-16:0, 2-18:1), vacuolar membrane (iso1), EC 2.7.1.137, 2.7.11.1
   H+ [vacuolar membrane] + ATP [vacuolar membrane] + 1-phosphatidyl-1D-myo-inositol (1-16:0, 2-18:1) [vacuolar membrane] => ADP [vacuolar membrane] + 1-phosphatidyl-1D-myo-inositol 3-phosphate (1-16:0, 2-18:1) [vacuolar membrane] + fwd efficiency r_2856_iso1_enzyme [cytoplasm]
   Genes: VPS15 and ATG14 and ATG38 and VPS34 and VPS30
   Evidence: PMID 22345606

134. PI 3-P 5-kinase (1-16:0, 2-18:1), vacuolar membrane, EC 2.7.1.150
   H+ [vacuolar membrane] + ATP [vacuolar membrane] + 1-phosphatidyl-1D-myo-inositol 3-phosphate (1-16:0, 2-18:1) [vacuolar membrane] => ADP [vacuolar membrane] + 1-phosphatidyl-1D-myo-inositol 3,5-bisphosphate (1-16:0, 2-18:1) [vacuolar membrane] + fwd efficiency r_2880_enzyme [cytoplasm]
   Genes: FAB1
   Evidence: PMID 22345606

135. PI 3,5-P2 phosphatase (1-16:0, 2-18:1), vacuolar membrane, EC 3.1.3.-
   H2O [vacuolar membrane] + 1-phosphatidyl-1D-myo-inositol 3,5-bisphosphate (1-16:0, 2-18:1) [vacuolar membrane] => phosphate [vacuolar membrane] + 2 H+ [vacuolar membrane] + 1-phosphatidyl-1D-myo-inositol 3-phosphate (1-16:0, 2-18:1) [vacuolar membrane] + fwd efficiency r_3220_enzyme [cytoplasm]
   Genes: FAB1 and ATG18 and VAC14 and VAC7 and FIG4
   Evidence: PMID 22345606

136. phosphatidylinositol 3-kinase (1-16:0, 2-18:1), vacuolar membrane (iso2), EC 2.7.1.137, 2.7.11.1
   H+ [vacuolar membrane] + ATP [vacuolar membrane] + 1-phosphatidyl-1D-myo-inositol (1-16:0, 2-18:1) [vacuolar membrane] => ADP [vacuolar membrane] + 1-phosphatidyl-1D-myo-inositol 3-phosphate (1-16:0, 2-18:1) [vacuolar membrane] + fwd efficiency r_2856_iso2_enzyme [cytoplasm]
   Genes: VPS15 and VPS34
   Evidence: PMID 22345606

137. phosphatidylinositol 3-kinase (1-16:0, 2-18:1), vacuolar membrane (iso3), EC 2.7.1.137, 2.7.11.1
   H+ [vacuolar membrane] + ATP [vacuolar membrane] + 1-phosphatidyl-1D-myo-inositol (1-16:0, 2-18:1) [vacuolar membrane] => ADP [vacuolar membrane] + 1-phosphatidyl-1D-myo-inositol 3-phosphate (1-16:0, 2-18:1) [vacuolar membrane] + fwd efficiency r_2856_iso3_enzyme [cytoplasm]
   Genes: VPS15 and VPS34 and VPS38 and VPS30
   Evidence: PMID 22345606

138. phosphatidylinositol 3-kinase (1-16:1, 2-18:1), vacuolar membrane (iso1), EC 2.7.1.137, 2.7.11.1
   H+ [vacuolar membrane] + ATP [vacuolar membrane] + 1-phosphatidyl-1D-myo-inositol (1-16:1, 2-18:1) [vacuolar membrane] => ADP [vacuolar membrane] + 1-phosphatidyl-1D-myo-inositol 3-phosphate (1-16:1, 2-18:1) [vacuolar membrane] + fwd efficiency r_2857_iso1_enzyme [cytoplasm]
   Genes: VPS15 and ATG14 and ATG38 and VPS34 and VPS30
   Evidence: PMID 22345606

139. PI 3-P 5-kinase (1-16:1, 2-18:1), vacuolar membrane, EC 2.7.1.150
   H+ [vacuolar membrane] + ATP [vacuolar membrane] + 1-phosphatidyl-1D-myo-inositol 3-phosphate (1-16:1, 2-18:1) [vacuolar membrane] => ADP [vacuolar membrane] + 1-phosphatidyl-1D-myo-inositol 3,5-bisphosphate (1-16:1, 2-18:1) [vacuolar membrane] + fwd efficiency r_2881_enzyme [cytoplasm]
   Genes: FAB1
   Evidence: PMID 22345606

140. PI 3,5-P2 phosphatase (1-16:1, 2-18:1), vacuolar membrane, EC 3.1.3.-
   H2O [vacuolar membrane] + 1-phosphatidyl-1D-myo-inositol 3,5-bisphosphate (1-16:1, 2-18:1) [vacuolar membrane] => phosphate [vacuolar membrane] + 2 H+ [vacuolar membrane] + 1-phosphatidyl-1D-myo-inositol 3-phosphate (1-16:1, 2-18:1) [vacuolar membrane] + fwd efficiency r_3221_enzyme [cytoplasm]
   Genes: FAB1 and ATG18 and VAC14 and VAC7 and FIG4
   Evidence: PMID 22345606

141. phosphatidylinositol 3-kinase (1-16:1, 2-18:1), vacuolar membrane (iso2), EC 2.7.1.137, 2.7.11.1
   H+ [vacuolar membrane] + ATP [vacuolar membrane] + 1-phosphatidyl-1D-myo-inositol (1-16:1, 2-18:1) [vacuolar membrane] => ADP [vacuolar membrane] + 1-phosphatidyl-1D-myo-inositol 3-phosphate (1-16:1, 2-18:1) [vacuolar membrane] + fwd efficiency r_2857_iso2_enzyme [cytoplasm]
   Genes: VPS15 and VPS34
   Evidence: PMID 22345606

142. phosphatidylinositol 3-kinase (1-16:1, 2-18:1), vacuolar membrane (iso3), EC 2.7.1.137, 2.7.11.1
   H+ [vacuolar membrane] + ATP [vacuolar membrane] + 1-phosphatidyl-1D-myo-inositol (1-16:1, 2-18:1) [vacuolar membrane] => ADP [vacuolar membrane] + 1-phosphatidyl-1D-myo-inositol 3-phosphate (1-16:1, 2-18:1) [vacuolar membrane] + fwd efficiency r_2857_iso3_enzyme [cytoplasm]
   Genes: VPS15 and VPS34 and VPS38 and VPS30
   Evidence: PMID 22345606

143. phosphatidylinositol 3-kinase (1-18:0, 2-18:1), vacuolar membrane (iso1), EC 2.7.1.137, 2.7.11.1
   H+ [vacuolar membrane] + ATP [vacuolar membrane] + 1-phosphatidyl-1D-myo-inositol (1-18:0, 2-18:1) [vacuolar membrane] => ADP [vacuolar membrane] + 1-phosphatidyl-1D-myo-inositol 3-phosphate (1-18:0, 2-18:1) [vacuolar membrane] + fwd efficiency r_2858_iso1_enzyme [cytoplasm]
   Genes: VPS15 and ATG14 and ATG38 and VPS34 and VPS30
   Evidence: PMID 22345606

144. PI 3-P 5-kinase (1-18:0, 2-18:1), vacuolar membrane, EC 2.7.1.150
   H+ [vacuolar membrane] + ATP [vacuolar membrane] + 1-phosphatidyl-1D-myo-inositol 3-phosphate (1-18:0, 2-18:1) [vacuolar membrane] => ADP [vacuolar membrane] + 1-phosphatidyl-1D-myo-inositol 3,5-bisphosphate (1-18:0, 2-18:1) [vacuolar membrane] + fwd efficiency r_2882_enzyme [cytoplasm]
   Genes: FAB1
   Evidence: PMID 22345606

145. PI 3,5-P2 phosphatase (1-18:0, 2-18:1), vacuolar membrane, EC 3.1.3.-
   H2O [vacuolar membrane] + 1-phosphatidyl-1D-myo-inositol 3,5-bisphosphate (1-18:0, 2-18:1) [vacuolar membrane] => phosphate [vacuolar membrane] + 2 H+ [vacuolar membrane] + 1-phosphatidyl-1D-myo-inositol 3-phosphate (1-18:0, 2-18:1) [vacuolar membrane] + fwd efficiency r_3222_enzyme [cytoplasm]
   Genes: FAB1 and ATG18 and VAC14 and VAC7 and FIG4
   Evidence: PMID 22345606

146. phosphatidylinositol 3-kinase (1-18:0, 2-18:1), vacuolar membrane (iso2), EC 2.7.1.137, 2.7.11.1
   H+ [vacuolar membrane] + ATP [vacuolar membrane] + 1-phosphatidyl-1D-myo-inositol (1-18:0, 2-18:1) [vacuolar membrane] => ADP [vacuolar membrane] + 1-phosphatidyl-1D-myo-inositol 3-phosphate (1-18:0, 2-18:1) [vacuolar membrane] + fwd efficiency r_2858_iso2_enzyme [cytoplasm]
   Genes: VPS15 and VPS34
   Evidence: PMID 22345606

147. phosphatidylinositol 3-kinase (1-18:0, 2-18:1), vacuolar membrane (iso3), EC 2.7.1.137, 2.7.11.1
   H+ [vacuolar membrane] + ATP [vacuolar membrane] + 1-phosphatidyl-1D-myo-inositol (1-18:0, 2-18:1) [vacuolar membrane] => ADP [vacuolar membrane] + 1-phosphatidyl-1D-myo-inositol 3-phosphate (1-18:0, 2-18:1) [vacuolar membrane] + fwd efficiency r_2858_iso3_enzyme [cytoplasm]
   Genes: VPS15 and VPS34 and VPS38 and VPS30
   Evidence: PMID 22345606

148. phosphatidylinositol 3-kinase (1-18:1, 2-18:1), vacuolar membrane (iso1), EC 2.7.1.137, 2.7.11.1
   H+ [vacuolar membrane] + ATP [vacuolar membrane] + 1-phosphatidyl-1D-myo-inositol (1-18:1, 2-18:1) [vacuolar membrane] => ADP [vacuolar membrane] + 1-phosphatidyl-1D-myo-inositol 3-phosphate (1-18:1, 2-18:1) [vacuolar membrane] + fwd efficiency r_2859_iso1_enzyme [cytoplasm]
   Genes: VPS15 and ATG14 and ATG38 and VPS34 and VPS30
   Evidence: PMID 22345606

149. PI 3-P 5-kinase (1-18:1, 2-18:1), vacuolar membrane, EC 2.7.1.150
   H+ [vacuolar membrane] + ATP [vacuolar membrane] + 1-phosphatidyl-1D-myo-inositol 3-phosphate (1-18:1, 2-18:1) [vacuolar membrane] => ADP [vacuolar membrane] + 1-phosphatidyl-1D-myo-inositol 3,5-bisphosphate (1-18:1, 2-18:1) [vacuolar membrane] + fwd efficiency r_2883_enzyme [cytoplasm]
   Genes: FAB1
   Evidence: PMID 22345606

150. PI 3,5-P2 phosphatase (1-18:1, 2-18:1), vacuolar membrane, EC 3.1.3.-
   H2O [vacuolar membrane] + 1-phosphatidyl-1D-myo-inositol 3,5-bisphosphate (1-18:1, 2-18:1) [vacuolar membrane] => phosphate [vacuolar membrane] + 2 H+ [vacuolar membrane] + 1-phosphatidyl-1D-myo-inositol 3-phosphate (1-18:1, 2-18:1) [vacuolar membrane] + fwd efficiency r_3223_enzyme [cytoplasm]
   Genes: FAB1 and ATG18 and VAC14 and VAC7 and FIG4
   Evidence: PMID 22345606

151. phosphatidylinositol 3-kinase (1-18:1, 2-18:1), vacuolar membrane (iso2), EC 2.7.1.137, 2.7.11.1
   H+ [vacuolar membrane] + ATP [vacuolar membrane] + 1-phosphatidyl-1D-myo-inositol (1-18:1, 2-18:1) [vacuolar membrane] => ADP [vacuolar membrane] + 1-phosphatidyl-1D-myo-inositol 3-phosphate (1-18:1, 2-18:1) [vacuolar membrane] + fwd efficiency r_2859_iso2_enzyme [cytoplasm]
   Genes: VPS15 and VPS34
   Evidence: PMID 22345606

152. phosphatidylinositol 3-kinase (1-18:1, 2-18:1), vacuolar membrane (iso3), EC 2.7.1.137, 2.7.11.1
   H+ [vacuolar membrane] + ATP [vacuolar membrane] + 1-phosphatidyl-1D-myo-inositol (1-18:1, 2-18:1) [vacuolar membrane] => ADP [vacuolar membrane] + 1-phosphatidyl-1D-myo-inositol 3-phosphate (1-18:1, 2-18:1) [vacuolar membrane] + fwd efficiency r_2859_iso3_enzyme [cytoplasm]
   Genes: VPS15 and VPS34 and VPS38 and VPS30
   Evidence: PMID 22345606

153. PI 3,5-P2 phosphatase (1-16:0, 2-16:1), cell envelope (iso1), EC 3.1.3.-, 3.1.3.36
   H2O [cell envelope] + 1-phosphatidyl-1D-myo-inositol 3,5-bisphosphate (1-16:0, 2-16:1) [cell envelope] => 2 H+ [cell envelope] + 1-phosphatidyl-1D-myo-inositol 3-phosphate (1-16:0, 2-16:1) [cell envelope] + phosphate [cell envelope] + fwd efficiency r_3176_iso1_enzyme [cytoplasm]
   Genes: INP52
   Evidence: PMID 22345606

154. PI 3-P phosphatase (1-16:0, 2-16:1), cell envelope (iso1), EC 3.1.3.-, 3.1.3.36
   H2O [cell envelope] + 1-phosphatidyl-1D-myo-inositol 3-phosphate (1-16:0, 2-16:1) [cell envelope] => 2 H+ [cell envelope] + 1-phosphatidyl-1D-myo-inositol (1-16:0, 2-16:1) [cell envelope] + phosphate [cell envelope] + fwd efficiency r_3112_iso1_enzyme [cytoplasm]
   Genes: INP52
   Evidence: PMID 22345606

155. phosphatidylinositol 4-kinase (1-16:0, 2-16:1), cell envelope, EC 2.7.1.67
   H+ [cell envelope] + ATP [cell envelope] + 1-phosphatidyl-1D-myo-inositol (1-16:0, 2-16:1) [cell envelope] => ADP [cell envelope] + 1-phosphatidyl-1D-myo-inositol 4-phosphate (1-16:0, 2-16:1) [cell envelope] + fwd efficiency r_2820_enzyme [cytoplasm]
   Genes: YPP1 and STT4 and EFR3
   Evidence: PMID 22345606

Subsystem: Inositol phosphate metabolism